# Cardiolipin Biosynthesis CL(14:0/i-16:0/18:2(9Z,11Z)/a-25:0) (SMP0278005)

Organism: Mus musculus
Category: Metabolite Pathway / Metabolic

## Summary
Cardiolipin (CL) is an important component of the inner mitochondrial membrane where it constitutes about 20% of the total lipid composition. It is essential for the optimal function of numerous enzymes that are involved in mitochondrial energy metabolism (Wikipedia). Cardiolipin biosynthesis occurs mainly in the mitochondria, but there also exists an alternative synthesis route for CDP-diacylglycerol that takes place in the endoplasmic reticulum. This second route may supplement this pathway. All membrane-localized enzymes are coloured dark green in the image. First, dihydroxyacetone phosphate (or glycerone phosphate) from glycolysis is used by the cytosolic enzyme glycerol-3-phosphate dehydrogenase [NAD(+)] to synthesize sn-glycerol 3-phosphate. Second, the mitochondrial outer membrane enzyme glycerol-3-phosphate acyltransferase esterifies an acyl-group to the sn-1 position of sn-glycerol 3-phosphate to form 1-acyl-sn-glycerol 3-phosphate (lysophosphatidic acid or LPA). Third, the enzyme 1-acyl-sn-glycerol-3-phosphate acyltransferase converts LPA into phosphatidic acid (PA or 1,2-diacyl-sn-glycerol 3-phosphate) by esterifying an acyl-group to the sn-2 position of the glycerol backbone. PA is then transferred to the inner mitochondrial membrane to continue cardiolipin synthesis. Fourth, magnesium-dependent phosphatidate cytidylyltransferase catalyzes the conversion of PA into CDP-diacylglycerol. Fifth, CDP-diacylglycerol--glycerol-3-phosphate 3-phosphatidyltransferase synthesizes phosphatidylglycerophosphate (PGP). Sixth, phosphatidylglycerophosphatase and protein-tyrosine phosphatase dephosphorylates PGP to form phosphatidylglycerol (PG). Last, cardiolipin synthase catalyzes the synthesis of cardiolipin by transferring a phosphatidyl group from a second CDP-diacylglycerol to PG. It requires a divalent metal cation cofactor.

## Proteins
Glycerol-3-phosphate dehydrogenase [NAD(+)], cytoplasmic (Gpd1, P13707); Glycerol-3-phosphate dehydrogenase [NAD(+)], cytoplasmic (Gpd1, Q5DTS5); 1-Acyl-sn-glycerol-3-phosphate acyltransferase epsilon (Agpat5, Q9D1E8); 1-acyl-sn-glycerol-3-phosphate acyltransferase epsilon (Agpat5, Q8CGN6); Phosphatidate cytidylyltransferase 2 (Cds2, Q99L43); Phosphatidate cytidylyltransferase 2 (Cds2, Q6NSU1); CDP-diacylglycerol--glycerol-3-phosphate 3-phosphatidyltransferase, mitochondrial (Pgs1, Q8BHF7); CDP-diacylglycerol--glycerol-3-phosphate 3-phosphatidyltransferase, mitochondrial (Pgs1, Q8R4R7); Phosphatidylglycerophosphatase and protein-tyrosine phosphatase 1 (Ptpmt1, Q66GT5); Phosphatidylglycerophosphatase and protein-tyrosine phosphatase 1 (Ptpmt1, Q9D622); Glycerol-3-phosphate acyltransferase; Cardiolipin synthase

## Genes in the diagram
Gpam, Crls1

## Metabolites
CDP-DG(18:2(9Z,11Z)/a-25:0); Coenzyme A; Cytidine monophosphate; Cytidine triphosphate; Dihydroxyacetone phosphate; Glycerol 3-phosphate; Hydrogen Ion; Isohexadecanoyl-CoA; LysoPA(14:0/0:0); NAD; NADH; PG(16:0/16:0); Phosphate; Pyrophosphate; Tetradecanoyl-CoA ; Water

## Reactions among these elements
1. Dihydroxyacetone phosphate + NADH => Glycerol 3-phosphate + NAD; catalyst: Glycerol-3-phosphate dehydrogenase [NAD(+)], cytoplasmic (Gpd1)
2. Tetradecanoyl-CoA  + Glycerol 3-phosphate => Coenzyme A + LysoPA(14:0/0:0); catalyst: Glycerol-3-phosphate acyltransferase (Gpam), glycerol-3-phosphate acyltransferase

## References
PMID 3027100, PMID 3755721, PMID 3015943, PMID 1721057, PMID 16682971, PMID 16141072